One subsystem of Generated by homology with MetaCyc database (JunGeng/Microbiota-D3), a genome-scale metabolic model of Pseudocoprococcus catus: 3 reactions and 4 genes.

1. D-alanine-D-alanine ligase;D-alaninemdashD-alanine ligase;D-alanine--D-alanine ligase;D-alanine:D-alanine ligase, EC 6.3.2.4
   ATP + 2 D-alanine => ADP + D-alanyl-D-alanine + H+ + phosphate  (system)
   Genes: WP_117527381.1

2. UDP-N-acetylglucosamine 1-carboxyvinyltransferase;UDP-N-acetylglucosamine enolpyruvyl transferase, EC 2.5.1.7
   phosphoenolpyruvate + UDP-N-acetyl-alpha-D-glucosamine => phosphate + UDP-N-acetyl-alpha-D-glucosamine-enolpyruvate  (system)
   Genes: WP_015513574.1 or WP_117528643.1

3. UDP-N-acetylmuramatemdashL-alanine ligase;UDP-N-acetylmuramate--L-alanine ligase;UDP-N-acetylmuramoyl--L-alanine ligase, EC 6.3.2.8
   ATP + L-alanine + UDP-N-acetyl-alpha-D-muramate => ADP + UDP-N-acetyl-alpha-D-muramoyl-L-alanine + H+ + phosphate  (system)
   Genes: WP_117528376.1

Genes: WP_117527381.1, WP_015513574.1, WP_117528643.1, WP_117528376.1

Subsystem: UDP-N-acetylmuramoyl-pentapeptide biosynthesis I (meso-diaminopimelate containing)